# Biosynthesis of nucleotide sugars - Microbacterium sp. HA-8
KEGG pathway mici01250
Organism: Microbacterium sp. HA-8 (Prokaryotes > Bacteria > Actinomycetota > Microbacterium)
Genes are placed on KEGG's reference pathway by orthology. The organism may not use every step.
Class: Pathway map

## UDP-MurNAc biosynthesis, Fru-6P => UDP-MurNAc (module M00995, complete in this genome)
1. D-Fructose 6-phosphate => D-Glucosamine 6-phosphate. L-Glutamine + D-Fructose 6-phosphate <=> L-Glutamate + D-Glucosamine 6-phosphate (R00768, EC 2.6.1.16). Catalysed by glutamine---fructose-6-phosphate transaminase (isomerizing): glmS (AB2L57_04515).
2. D-Glucosamine 6-phosphate => alpha-D-Glucosamine 1-phosphate. alpha-D-Glucosamine 1-phosphate <=> D-Glucosamine 6-phosphate (R02060, EC 5.4.2.10). Catalysed by phosphoglucosamine mutase: glmM (AB2L57_04495).
3. alpha-D-Glucosamine 1-phosphate => N-Acetyl-alpha-D-glucosamine 1-phosphate. Acetyl-CoA + alpha-D-Glucosamine 1-phosphate <=> CoA + N-Acetyl-alpha-D-glucosamine 1-phosphate (R05332, EC 2.3.1.157). Catalysed by bifunctional UDP-N-acetylglucosamine pyrophosphorylase / glucosamine-1-phosphate N-acetyltransferase: glmU (AB2L57_06695).
4. N-Acetyl-alpha-D-glucosamine 1-phosphate => UDP-N-acetyl-alpha-D-glucosamine. UTP + N-Acetyl-alpha-D-glucosamine 1-phosphate <=> Diphosphate + UDP-N-acetyl-alpha-D-glucosamine (R00416, EC 2.7.7.23). Catalysed by bifunctional UDP-N-acetylglucosamine pyrophosphorylase / glucosamine-1-phosphate N-acetyltransferase: glmU.
5. UDP-N-acetyl-alpha-D-glucosamine => UDP-N-acetyl-3-(1-carboxyvinyl)-D-glucosamine. Phosphoenolpyruvate + UDP-N-acetyl-alpha-D-glucosamine <=> UDP-N-acetyl-3-(1-carboxyvinyl)-D-glucosamine + Orthophosphate (R00660, EC 2.5.1.7). Catalysed by UDP-N-acetylglucosamine 1-carboxyvinyltransferase: murA (AB2L57_09925).
6. UDP-N-acetyl-3-(1-carboxyvinyl)-D-glucosamine => UDP-N-acetylmuramate. UDP-N-acetylmuramate + NAD+ <=> UDP-N-acetyl-3-(1-carboxyvinyl)-D-glucosamine + NADH + H+ (R03191, EC 1.3.1.98). Catalysed by UDP-N-acetylmuramate dehydrogenase: AB2L57_14575. Alternatively: UDP-N-acetylmuramate + NADP+ <=> UDP-N-acetyl-3-(1-carboxyvinyl)-D-glucosamine + NADPH + H+ (R03192, EC 1.3.1.98). Catalysed by UDP-N-acetylmuramate dehydrogenase: AB2L57_14575.

## UDP-Glc biosynthesis, Glc => UDP-Glc (module M00549, complete in this genome)
1. alpha-D-Glucose => alpha-D-Glucose 6-phosphate. ATP + alpha-D-Glucose <=> ADP + alpha-D-Glucose 6-phosphate (R01786, EC 2.7.1.2). Catalysed by glucokinase: AB2L57_04935, AB2L57_08360. Alternatively: Polyphosphate + alpha-D-Glucose <=> Polyphosphate + alpha-D-Glucose 6-phosphate (R02189, EC 2.7.1.63). Catalysed by polyphosphate glucokinase: ppgK (AB2L57_12195).
2. alpha-D-Glucose 6-phosphate => D-Glucose 1-phosphate. D-Glucose 1-phosphate <=> alpha-D-Glucose 6-phosphate (R00959, EC 5.4.2.2). Catalysed by phosphoglucomutase: pgm (AB2L57_15945).
3. D-Glucose 1-phosphate => UDP-glucose. UTP + D-Glucose 1-phosphate <=> Diphosphate + UDP-glucose (R00289, EC 2.7.7.9). Catalysed by UTP--glucose-1-phosphate uridylyltransferase: galU (AB2L57_05620).

## dTDP-L-Rha biosynthesis, Glc-1P => dTDP-L-Rha (module M00793, complete in this genome)
1. D-Glucose 1-phosphate => dTDP-glucose. dTTP + D-Glucose 1-phosphate <=> Diphosphate + dTDP-glucose (R02328, EC 2.7.7.24). Catalysed by glucose-1-phosphate thymidylyltransferase: rfbA (AB2L57_13395).
2. dTDP-glucose => dTDP-4-oxo-6-deoxy-D-glucose. dTDP-glucose <=> dTDP-4-oxo-6-deoxy-D-glucose + H2O (R06513, EC 4.2.1.46). Catalysed by dTDP-glucose 4,6-dehydratase: rfbB (AB2L57_13400).
3. dTDP-4-oxo-6-deoxy-D-glucose <=> dTDP-4-dehydro-beta-L-rhamnose (R06514, EC 5.1.3.13). Catalysed by dTDP-4-dehydrorhamnose 3,5-epimerase: AB2L57_02990; dTDP-4-dehydrorhamnose 3,5-epimerase/reductase: rfbD (AB2L57_13405).
4. dTDP-4-dehydro-beta-L-rhamnose => dTDP-L-rhamnose. dTDP-L-rhamnose + NADP+ <=> dTDP-4-dehydro-beta-L-rhamnose + NADPH + H+ (R02777, EC 1.1.1.133). Catalysed by dTDP-4-dehydrorhamnose 3,5-epimerase/reductase: rfbD.

## GDP-Man biosynthesis, Fru-6P => GDP-Man (module M01000, complete in this genome)
1. D-Fructose 6-phosphate <=> D-Mannose 6-phosphate. D-Mannose 6-phosphate <=> D-Fructose 6-phosphate (R00772, EC 5.3.1.8). Catalysed by mannose-6-phosphate isomerase: manA (AB2L57_13315).
2. D-Mannose 6-phosphate <=> D-Mannose 1-phosphate (R01818, EC 5.4.2.8). Catalysed by phosphomannomutase: AB2L57_13580.
3. D-Mannose 1-phosphate => GDP-mannose. GTP + D-Mannose 1-phosphate <=> Diphosphate + GDP-mannose (R00885, EC 2.7.7.13). Catalysed by mannose-1-phosphate guanylyltransferase: AB2L57_13695.

## UDP-Gal biosynthesis, Gal => UDP-Gal (module M00554, complete in this genome)
1. alpha-D-Galactose => alpha-D-Galactose 1-phosphate. ATP + alpha-D-Galactose <=> ADP + alpha-D-Galactose 1-phosphate (R01092, EC 2.7.1.6). Catalysed by galactokinase: galK (AB2L57_15960).
2. alpha-D-Galactose 1-phosphate => UDP-alpha-D-galactose. UDP-glucose + alpha-D-Galactose 1-phosphate <=> D-Glucose 1-phosphate + UDP-alpha-D-galactose (R00955, EC 2.7.7.12). Catalysed by UDPglucose--hexose-1-phosphate uridylyltransferase: galT (AB2L57_15955).

## GDP-L-Fuc biosynthesis, GDP-Man => GDP-L-Fuc (module M01016, complete in this genome)
1. GDP-mannose => GDP-4-dehydro-6-deoxy-D-mannose. GDP-mannose <=> GDP-4-dehydro-6-deoxy-D-mannose + H2O (R00888, EC 4.2.1.47). Catalysed by GDPmannose 4,6-dehydratase: gmd (AB2L57_04175).
2. GDP-4-dehydro-6-deoxy-D-mannose => GDP-L-fucose. GDP-L-fucose + NADP+ <=> GDP-4-dehydro-6-deoxy-D-mannose + NADPH + H+ (R05692, EC 1.1.1.271). Catalysed by GDP-L-fucose synthase: AB2L57_04170.

## UDP-Galf biosynthesis, UDP-Glc => UDP-Galf (module M01004, complete in this genome)
1. UDP-glucose <=> UDP-alpha-D-galactose (R00291, EC 5.1.3.2). Catalysed by UDP-glucose 4-epimerase: AB2L57_13420, galE (AB2L57_14105).
2. UDP-alpha-D-galactose <=> UDP-alpha-D-galactofuranose (R00505, EC 5.4.99.9). Catalysed by UDP-galactopyranose mutase: glf (AB2L57_13360).

## Further reactions
  N-Acetyl-D-mannosamine 6-phosphate => N-Acetylneuraminate 9-phosphate. N-Acetylneuraminate 9-phosphate + Orthophosphate <=> N-Acetyl-D-mannosamine 6-phosphate + Phosphoenolpyruvate + H2O (R04435, EC 2.5.1.56). Catalysed by N-acetylneuraminate synthase: AB2L57_08685.
  D-Glucose 1-phosphate => CDP-glucose. CTP + D-Glucose 1-phosphate <=> Diphosphate + CDP-glucose (R00956, EC 2.7.7.33). Catalysed by glucose-1-phosphate cytidylyltransferase: AB2L57_03000.
  N-Acetyl-D-mannosamine => N-Acetylneuraminate. N-Acetylneuraminate + Orthophosphate <=> N-Acetyl-D-mannosamine + Phosphoenolpyruvate + H2O (R01804, EC 2.5.1.56). Catalysed by N-acetylneuraminate synthase: AB2L57_08685.
  UDP-glucose => UDP-glucuronate. UDP-glucose + H2O + 2 NAD+ <=> UDP-glucuronate + 2 NADH + 2 H+ (R00286, EC 1.1.1.22). Catalysed by UDPglucose 6-dehydrogenase: AB2L57_00915, AB2L57_08995.
  D-Glucose 1-phosphate => ADP-glucose. ATP + D-Glucose 1-phosphate <=> Diphosphate + ADP-glucose (R00948, EC 2.7.7.27). Catalysed by glucose-1-phosphate adenylyltransferase: AB2L57_08920.
  alpha-D-Glucose 6-phosphate <=> D-Fructose 6-phosphate (R13199, EC 5.3.1.9). Catalysed by glucose-6-phosphate isomerase: AB2L57_08805.
  UDP-L-arabinose <=> UDP-L-arabinofuranose (R09009, EC 5.4.99.9). Catalysed by UDP-galactopyranose mutase: glf.
  D-Fructose => D-Fructose 6-phosphate. ATP + D-Fructose <=> ADP + D-Fructose 6-phosphate (R00760, EC 2.7.1.4). Catalysed by fructokinase: AB2L57_03840, AB2L57_14745, AB2L57_17260.

## Modules complete in this genome
  UDP-Glc biosynthesis, Glc => UDP-Glc (M00549)
  UDP-Gal biosynthesis, Gal => UDP-Gal (M00554)
  dTDP-L-Rha biosynthesis, Glc-1P => dTDP-L-Rha (M00793)
  UDP-GlcNAc biosynthesis, prokaryotes, Fru-6P => UDP-GlcNAc (M00909)
  UDP-MurNAc biosynthesis, Fru-6P => UDP-MurNAc (M00995)
  GDP-L-Fuc biosynthesis, GDP-Man => GDP-L-Fuc (M01016)
  UDP-Galf biosynthesis, UDP-Glc => UDP-Galf (M01004)
  GDP-Man biosynthesis, Fru-6P => GDP-Man (M01000)
